One subsystem of iEco1288_CFT073 (cslavenc/allofbiologyateth), a genome-scale metabolic model of an organism or community that the file does not name: 15 reactions and 16 genes.

reaction | equation | compartment | EC | gene rule | PMID
acetolactate synthase | H+ + 2 Pyruvate => (S)-2-Acetolactate + CO2 | cytosol | 4.1.3.18 | (c0095 and c0096) or (c4595 and c4596) | -
ketol-acid reductoisomerase (2,3-dihydroxy-3-methylbutanoate) | (R)-2,3-Dihydroxy-3-methylbutanoate + NADP+ <=> (S)-2-Acetolactate + H+ + NADPH | cytosol | 1.1.1.86 | c4696 | -
dihydroxy-acid dehydratase (2,3-dihydroxy-3-methylbutanoate) | (R)-2,3-Dihydroxy-3-methylbutanoate => 3-Methyl-2-oxobutanoate + H2O | cytosol | 4.2.1.9 | c4693 | -
2-isopropylmalate synthase | 3-Methyl-2-oxobutanoate + H2O + Acetyl-CoA => H+ + 3-Carboxy-3-hydroxy-4-methylpentanoate + CoA | cytosol | 4.1.3.12 | c0091 | -
2-isopropylmalate hydratase | 2-Isopropylmaleate + H2O <=> 3-Carboxy-3-hydroxy-4-methylpentanoate | cytosol | 4.2.1.33 | c0087 and c0089 | -
valine transaminase | 2-Oxoglutarate + L-Valine <=> 3-Methyl-2-oxobutanoate + L-Glutamate | cytosol | 2.6.1.42 | c4692 | -
isoleucine transaminase | 2-Oxoglutarate + L-Isoleucine <=> (S)-3-Methyl-2-oxopentanoate + L-Glutamate | cytosol | 2.6.1.42 | c4692 | -
leucine transaminase (irreversible) | 4-Methyl-2-oxopentanoate + L-Glutamate => L-Leucine + 2-Oxoglutarate | cytosol | 2.6.1.42 | (c4692) or (c5031) | -
3-isopropylmalate dehydrogenase | 3-Carboxy-2-hydroxy-4-methylpentanoate + NAD+ => H+ + 3-Carboxy-4-methyl-2-oxopentanoate + NADH | cytosol | 1.1.1.85 | c0090 | -
2-Oxo-4-methyl-3-carboxypentanoate decarboxylation | H+ + 3-Carboxy-4-methyl-2-oxopentanoate => 4-Methyl-2-oxopentanoate + CO2 | cytosol | - | c0090 | -
3-isopropylmalate dehydratase | 3-Carboxy-2-hydroxy-4-methylpentanoate <=> 2-Isopropylmaleate + H2O | cytosol | 4.2.1.33 | c0087 and c0089 | -
L-threonine deaminase | L-Threonine => Ammonium + 2-Oxobutanoate | cytosol | - | (c3875) or (c2219) or (c3365) or (c4694) | -
2-aceto-2-hydroxybutanoate synthase | H+ + Pyruvate + 2-Oxobutanoate => (S)-2-Aceto-2-hydroxybutanoate + CO2 | cytosol | - | (c4595 and c4596) or (c0095 and c0096) | -
ketol-acid reductoisomerase (2-Acetolactate) | (S)-2-Aceto-2-hydroxybutanoate + NADPH + H+ <=> (R)-2,3-Dihydroxy-3-methylpentanoate + NADP+ | cytosol | 1.1.1.86 | c4696 | -
Dihydroxy-acid dehydratase (2,3-dihydroxy-3-methylpentanoate) | (R)-2,3-Dihydroxy-3-methylpentanoate => (S)-3-Methyl-2-oxopentanoate + H2O | cytosol | - | c4693 | -

Subsystem: Valine, Leucine, and Isoleucine Metabolism